A KEGG organism pathway
Organism: Escherichia coli O104:H4 2009EL-2071 (EAEC) (Prokaryotes > Bacteria > Enterobacteria > Escherichia) (part 4 of 10)
Derived from the reference map by orthology, which does not show that the pathway is active here.

## Reaction sequence 30
4) 5-Aminopentanoate <=> 5-Oxopentanoate. 5-Aminopentanoate + 2-Oxoglutarate <=> 5-Oxopentanoate + L-Glutamate (R02274, EC 2.6.1.48). Catalysed by 4-aminobutyrate aminotransferase / (S)-3-amino-2-methylpropionate transaminase / 5-aminovalerate transaminase: O3O_19405.
5) 5-Oxopentanoate <=> Glutarate. 5-Oxopentanoate + NAD+ + H2O <=> Glutarate + NADH + H+ (R02401, EC 1.2.1.20). Catalysed by succinate-semialdehyde dehydrogenase / glutarate-semialdehyde dehydrogenase: gabD (O3O_19400).
6) Glutarate + 2-Oxoglutarate <=> (S)-2-Hydroxyglutarate + Succinate. Glutarate + 2-Oxoglutarate + Oxygen <=> (S)-2-Hydroxyglutarate + Succinate + CO2 (R12216, EC 1.14.11.64). Catalysed by glutarate dioxygenase: O3O_19390.
7) (S)-2-Hydroxyglutarate <=> 2-Oxoglutarate. (S)-2-Hydroxyglutarate + Quinone <=> 2-Oxoglutarate + Hydroquinone (R12217, EC 1.1.5.13). Catalysed by (S)-2-hydroxyglutarate dehydrogenase: O3O_19395.

## Reaction sequence 31
1) D-Fructose 6-phosphate <=> D-Glucosamine 6-phosphate. L-Glutamine + D-Fructose 6-phosphate <=> L-Glutamate + D-Glucosamine 6-phosphate (R00768, EC 2.6.1.16). Catalysed by glutamine---fructose-6-phosphate transaminase (isomerizing): O3O_00165.
2) D-Glucosamine 6-phosphate <=> alpha-D-Glucosamine 1-phosphate. alpha-D-Glucosamine 1-phosphate <=> D-Glucosamine 6-phosphate (R02060, EC 5.4.2.10). Catalysed by phosphoglucosamine mutase: glmM (O3O_22585).
3) alpha-D-Glucosamine 1-phosphate <=> N-Acetyl-alpha-D-glucosamine 1-phosphate. Acetyl-CoA + alpha-D-Glucosamine 1-phosphate <=> CoA + N-Acetyl-alpha-D-glucosamine 1-phosphate (R05332, EC 2.3.1.157). Catalysed by bifunctional UDP-N-acetylglucosamine pyrophosphorylase / glucosamine-1-phosphate N-acetyltransferase: glmU (O3O_00170).
4) N-Acetyl-alpha-D-glucosamine 1-phosphate <=> UDP-N-acetyl-alpha-D-glucosamine. UTP + N-Acetyl-alpha-D-glucosamine 1-phosphate <=> Diphosphate + UDP-N-acetyl-alpha-D-glucosamine (R00416, EC 2.7.7.23). Catalysed by bifunctional UDP-N-acetylglucosamine pyrophosphorylase / glucosamine-1-phosphate N-acetyltransferase: glmU.
5) UDP-N-acetyl-alpha-D-glucosamine <=> UDP-N-acetyl-3-(1-carboxyvinyl)-D-glucosamine. Phosphoenolpyruvate + UDP-N-acetyl-alpha-D-glucosamine <=> UDP-N-acetyl-3-(1-carboxyvinyl)-D-glucosamine + Orthophosphate (R00660, EC 2.5.1.7). Catalysed by UDP-N-acetylglucosamine 1-carboxyvinyltransferase: O3O_22650.
6) UDP-N-acetyl-3-(1-carboxyvinyl)-D-glucosamine <=> UDP-N-acetylmuramate. UDP-N-acetylmuramate + NAD+ <=> UDP-N-acetyl-3-(1-carboxyvinyl)-D-glucosamine + NADH + H+ (R03191, EC 1.3.1.98). Catalysed by UDP-N-acetylmuramate dehydrogenase: murB (O3O_01365). Alternatively: UDP-N-acetylmuramate + NADP+ <=> UDP-N-acetyl-3-(1-carboxyvinyl)-D-glucosamine + NADPH + H+ (R03192, EC 1.3.1.98). Catalysed by UDP-N-acetylmuramate dehydrogenase: murB.

## Reaction sequence 32
1) Chorismate <=> Anthranilate. Chorismate + Ammonia <=> Anthranilate + Pyruvate + H2O (R00985, EC 4.1.3.27). Catalysed by anthranilate synthase component I: O3O_11605; anthranilate synthase/phosphoribosyltransferase: O3O_11600. Alternatively: Chorismate + L-Glutamine <=> Anthranilate + Pyruvate + L-Glutamate (R00986, EC 4.1.3.27). Catalysed by anthranilate synthase component I: O3O_11605; anthranilate synthase/phosphoribosyltransferase: O3O_11600.
2) Anthranilate <=> N-(5-Phospho-D-ribosyl)anthranilate. N-(5-Phospho-D-ribosyl)anthranilate + Diphosphate <=> Anthranilate + 5-Phospho-alpha-D-ribose 1-diphosphate (R01073, EC 2.4.2.18). Catalysed by anthranilate synthase/phosphoribosyltransferase: O3O_11600.
3) N-(5-Phospho-D-ribosyl)anthranilate <=> 1-(2-Carboxyphenylamino)-1-deoxy-D-ribulose 5-phosphate (R03509, EC 5.3.1.24). Catalysed by indole-3-glycerol phosphate synthase / phosphoribosylanthranilate isomerase: O3O_11595.
4) 1-(2-Carboxyphenylamino)-1-deoxy-D-ribulose 5-phosphate <=> Indoleglycerol phosphate. 1-(2-Carboxyphenylamino)-1-deoxy-D-ribulose 5-phosphate <=> Indoleglycerol phosphate + CO2 + H2O (R03508, EC 4.1.1.48). Catalysed by indole-3-glycerol phosphate synthase / phosphoribosylanthranilate isomerase: O3O_11595.
5) Indoleglycerol phosphate <=> L-Tryptophan. L-Serine + Indoleglycerol phosphate <=> L-Tryptophan + D-Glyceraldehyde 3-phosphate + H2O (R02722, EC 4.2.1.20). Catalysed by tryptophan synthase alpha chain: trpA (O3O_11585); tryptophan synthase beta chain: O3O_11590.

## Reaction sequence 33
1) L-Glutamine <=> Carbamoyl phosphate. 2 ATP + L-Glutamine + HCO3- + H2O <=> 2 ADP + Orthophosphate + L-Glutamate + Carbamoyl phosphate (R00575, EC 6.3.5.5). Catalysed by carbamoyl-phosphate synthase large subunit: carB (O3O_04005); carbamoyl-phosphate synthase small subunit: O3O_04000.
2) Carbamoyl phosphate <=> N-Carbamoyl-L-aspartate. Carbamoyl phosphate + L-Aspartate <=> Orthophosphate + N-Carbamoyl-L-aspartate (R01397, EC 2.1.3.2). Catalysed by aspartate carbamoyltransferase catalytic subunit: pyrB (O3O_02975); aspartate carbamoyltransferase regulatory subunit: O3O_02970.
3) N-Carbamoyl-L-aspartate <=> (S)-Dihydroorotate. (S)-Dihydroorotate + H2O <=> N-Carbamoyl-L-aspartate (R01993, EC 3.5.2.3). Catalysed by dihydroorotase: O3O_10050.
4) (S)-Dihydroorotate <=> Orotate. (S)-Dihydroorotate + Quinone <=> Orotate + Hydroquinone (R01868, EC 1.3.5.2). Catalysed by dihydroorotate dehydrogenase: O3O_08680.
5) Orotate + 5-Phospho-alpha-D-ribose 1-diphosphate <=> Orotidine 5'-phosphate. Orotidine 5'-phosphate + Diphosphate <=> Orotate + 5-Phospho-alpha-D-ribose 1-diphosphate (R01870, EC 2.4.2.10). Catalysed by orotate phosphoribosyltransferase: pyrE (O3O_25040).
6) Orotidine 5'-phosphate <=> UMP. Orotidine 5'-phosphate <=> UMP + CO2 (R00965, EC 4.1.1.23). Catalysed by orotidine-5'-phosphate decarboxylase: O3O_11695.

## Reaction sequence 34
1) Acetyl-CoA + Oxaloacetate <=> Citrate. Reaction R00351 (gltA, O3O_05485), as in step 1 of reaction sequence 4.
2) Citrate <=> cis-Aconitate. Reaction R01325 (O3O_07475, O3O_11670, O3O_04410), as in step 2 of reaction sequence 4.
3) cis-Aconitate <=> Isocitrate. Reaction R01900 (O3O_07475, O3O_11670, O3O_04410), as in step 2 of reaction sequence 4.
4) Isocitrate <=> Glyoxylate. Isocitrate <=> Succinate + Glyoxylate (R00479, EC 4.1.3.1). Catalysed by isocitrate/methylisocitrate lyase: O3O_01540.
5) Acetyl-CoA + Glyoxylate <=> (S)-Malate. (S)-Malate + CoA <=> Acetyl-CoA + H2O + Glyoxylate (R00472, EC 2.3.3.9). Catalysed by malate synthase: O3O_01535, O3O_21570.
6) (S)-Malate <=> Oxaloacetate. Reaction R00342 (O3O_22860), as in step 10 of reaction sequence 4.

## Reaction sequence 35
1) UDP-glucose <=> UDP-glucuronate. UDP-glucose + H2O + 2 NAD+ <=> UDP-glucuronate + 2 NADH + 2 H+ (R00286, EC 1.1.1.22). Catalysed by UDPglucose 6-dehydrogenase: O3O_16345.
2) UDP-glucuronate <=> UDP-L-Ara4O. UDP-glucuronate + NAD+ <=> UDP-L-Ara4O + CO2 + NADH + H+ (R07658, EC 1.1.1.305). Catalysed by UDP-4-amino-4-deoxy-L-arabinose formyltransferase / UDP-glucuronic acid dehydrogenase (UDP-4-keto-hexauronic acid decarboxylating): O3O_17420.
3) UDP-L-Ara4O <=> UDP-L-Ara4N. UDP-L-Ara4O + L-Glutamate <=> UDP-L-Ara4N + 2-Oxoglutarate (R07659, EC 2.6.1.87). Catalysed by UDP-4-amino-4-deoxy-L-arabinose-oxoglutarate aminotransferase: O3O_17410.
4) UDP-L-Ara4N <=> UDP-L-Ara4FN. 10-Formyltetrahydrofolate + UDP-L-Ara4N <=> Tetrahydrofolate + UDP-L-Ara4FN (R07660, EC 2.1.2.13). Catalysed by UDP-4-amino-4-deoxy-L-arabinose formyltransferase / UDP-glucuronic acid dehydrogenase (UDP-4-keto-hexauronic acid decarboxylating): O3O_17420.
5) UDP-L-Ara4FN <=> Undecaprenyl phosphate alpha-L-Ara4FN. UDP-L-Ara4FN + di-trans,poly-cis-Undecaprenyl phosphate <=> Undecaprenyl phosphate alpha-L-Ara4FN + UDP (R07661, EC 2.4.2.53). Catalysed by undecaprenyl-phosphate 4-deoxy-4-formamido-L-arabinose transferase: O3O_17415.
6) Undecaprenyl phosphate alpha-L-Ara4FN <=> Undecaprenyl phosphate alpha-L-Ara4N. Undecaprenyl phosphate alpha-L-Ara4FN + H2O <=> Undecaprenyl phosphate alpha-L-Ara4N + Formate (R07662, EC 3.5.1.-). Catalysed by undecaprenyl phosphate-alpha-L-ara4FN deformylase: O3O_17425.

## Reaction sequence 36
1) UDP <=> dUDP. Reaction R02018 (O3O_17325, O3O_19470, nrdB, nrdF), as in step 7 of reaction sequence 21.
2) dUDP <=> dUTP. Reaction R02331 (ndk), as in step 8 of reaction sequence 21.
3) dUTP <=> dUMP. dUTP + H2O <=> dUMP + Diphosphate (R02100, EC 3.6.1.23). Catalysed by dUTP diphosphatase: dut (O3O_25030).
4) dUMP <=> dTMP. dUMP + 5,10-Methylenetetrahydrofolate <=> Dihydrofolate + dTMP (R02101, EC 2.1.1.45). Catalysed by thymidylate synthase: thyA (O3O_20275).
5) dTMP <=> dTDP. ATP + dTMP <=> ADP + dTDP (R02094, EC 2.7.4.9). Catalysed by dTMP kinase: tmk (O3O_10230).
6) dTDP <=> dTTP. ATP + dTDP <=> ADP + dTTP (R02093, EC 2.7.4.6). Catalysed by nucleoside-diphosphate kinase: ndk.

## Reaction sequence 37 (genes listed for only part of it)
1) AMP <=> IMP. Reaction R00181. No gene is listed for this step.
2) IMP <=> Inosine. IMP + H2O <=> Inosine + Orthophosphate (R01126, EC 3.1.3.5, 3.1.3.-). Catalysed by 5'-nucleotidase: O3O_07030; 5'/3'-nucleotidase: surE (O3O_19840); 5'-nucleotidase / UDP-sugar diphosphatase: ushA (O3O_06205); GMP/IMP 5'-nucleotidase: O3O_23575.
3) From the substrate of step 1: AMP <=> Adenosine. AMP + H2O <=> Adenosine + Orthophosphate (R00183, EC 3.1.3.5). Catalysed by 5'-nucleotidase: O3O_07030; 5'/3'-nucleotidase: surE; 5'-nucleotidase / UDP-sugar diphosphatase: ushA.
4) Adenosine <=> Inosine. Adenosine + H2O <=> Inosine + Ammonia (R01560, EC 3.5.4.4). Catalysed by adenosine deaminase: O3O_13515; purine-nucleoside/S-methyl-5'-thioadenosine phosphorylase / adenosine deaminase: O3O_19195.
5) Inosine <=> Hypoxanthine. Inosine + Orthophosphate <=> Hypoxanthine + alpha-D-Ribose 1-phosphate (R01863, EC 2.4.2.1). Catalysed by purine-nucleoside phosphorylase: O3O_18280; purine-nucleoside phosphorylase: deoD (O3O_03755); purine-nucleoside/S-methyl-5'-thioadenosine phosphorylase / adenosine deaminase: O3O_19195; purine/pyrimidine-nucleoside phosphorylase: O3O_05740.
6) Hypoxanthine <=> Xanthine. Hypoxanthine + NAD+ + H2O <=> Xanthine + NADH + H+ (R01768, EC 1.17.1.4). Catalysed by xanthine dehydrogenase molybdenum-binding subunit: O3O_20510; xanthine dehydrogenase YagR molybdenum-binding subunit: O3O_05220; xanthine dehydrogenase YagS FAD-binding subunit: O3O_05225; xanthine dehydrogenase FAD-binding subunit: O3O_20515; xanthine dehydrogenase iron-sulfur-binding subunit: O3O_20520; xanthine dehydrogenase YagT iron-sulfur-binding subunit: O3O_05230.
7) Xanthine <=> Urate. Xanthine + NAD+ + H2O <=> Urate + NADH + H+ (R02103, EC 1.17.1.4). Catalysed by xanthine dehydrogenase molybdenum-binding subunit: O3O_20510; xanthine dehydrogenase YagR molybdenum-binding subunit: O3O_05220; xanthine dehydrogenase YagS FAD-binding subunit: O3O_05225; xanthine dehydrogenase FAD-binding subunit: O3O_20515; xanthine dehydrogenase iron-sulfur-binding subunit: O3O_20520; xanthine dehydrogenase YagT iron-sulfur-binding subunit: O3O_05230.

## Reaction sequence 38
1) L-Glutamate <=> N-Acetyl-L-glutamate. Acetyl-CoA + L-Glutamate <=> CoA + N-Acetyl-L-glutamate (R00259, EC 2.3.1.1). Catalysed by amino-acid N-acetyltransferase: O3O_20230.
2) N-Acetyl-L-glutamate <=> N-Acetyl-L-glutamate 5-phosphate. ATP + N-Acetyl-L-glutamate <=> ADP + N-Acetyl-L-glutamate 5-phosphate (R02649, EC 2.7.2.8). Catalysed by acetylglutamate kinase: O3O_01310.
3) N-Acetyl-L-glutamate 5-phosphate <=> N-Acetyl-L-glutamate 5-semialdehyde. N-Acetyl-L-glutamate 5-semialdehyde + Orthophosphate + NADP+ <=> N-Acetyl-L-glutamate 5-phosphate + NADPH + H+ (R03443, EC 1.2.1.38). Catalysed by N-acetyl-gamma-glutamyl-phosphate reductase: argC (O3O_01305).
4) N-Acetyl-L-glutamate 5-semialdehyde <=> N-Acetylornithine. N-Acetylornithine + 2-Oxoglutarate <=> N-Acetyl-L-glutamate 5-semialdehyde + L-Glutamate (R02283, EC 2.6.1.11). Catalysed by acetylornithine/N-succinyldiaminopimelate aminotransferase: argD.
5) N-Acetylornithine <=> L-Ornithine. N-Acetylornithine + H2O <=> Acetate + L-Ornithine (R00669, EC 3.5.1.16). Catalysed by acetylornithine deacetylase: O3O_01300.

## Reaction sequence 39
1) IMP <=> Xanthosine 5'-phosphate. IMP + NAD+ + H2O <=> Xanthosine 5'-phosphate + NADH + H+ (R01130, EC 1.1.1.205). Catalysed by IMP dehydrogenase: O3O_18775.
2) Xanthosine 5'-phosphate <=> GMP. ATP + Xanthosine 5'-phosphate + Ammonia <=> AMP + Diphosphate + GMP (R01230, EC 6.3.5.2). Catalysed by GMP synthase (glutamine-hydrolysing): guaA (O3O_18770). Alternatively: ATP + Xanthosine 5'-phosphate + L-Glutamine + H2O <=> AMP + Diphosphate + GMP + L-Glutamate (R01231, EC 6.3.5.2). Catalysed by GMP synthase (glutamine-hydrolysing): guaA.
3) GMP <=> GDP. ATP + GMP <=> ADP + GDP (R00332, EC 2.7.4.8). Catalysed by guanylate kinase: gmk (O3O_25070).
4) GDP <=> GTP. ATP + GDP <=> ADP + GTP (R00330, EC 2.7.4.6). Catalysed by nucleoside-diphosphate kinase: ndk.

## Reaction sequence 40
1) UMP <=> UDP. ATP + UMP <=> ADP + UDP (R00158, EC 2.7.4.22). Catalysed by uridylate kinase: pyrH (O3O_04665).
2) UDP <=> UTP. ATP + UDP <=> ADP + UTP (R00156, EC 2.7.4.6). Catalysed by nucleoside-diphosphate kinase: ndk.
3) UTP <=> CTP. ATP + UTP + Ammonia <=> ADP + Orthophosphate + CTP (R00571, EC 6.3.4.2). Catalysed by CTP synthase: pyrG (O3O_20040). Alternatively: ATP + UTP + L-Glutamine + H2O <=> ADP + Orthophosphate + CTP + L-Glutamate (R00573, EC 6.3.4.2). Catalysed by CTP synthase: pyrG.
4) CTP <=> CDP. ATP + CDP <=> ADP + CTP (R00570, EC 2.7.4.6). Catalysed by nucleoside-diphosphate kinase: ndk.

## Reaction sequence 41
1) Putrescine <=> gamma-L-Glutamylputrescine. ATP + L-Glutamate + Putrescine <=> ADP + Orthophosphate + gamma-L-Glutamylputrescine (R07414, EC 6.3.1.11). Catalysed by gamma-glutamylputrescine synthase: O3O_11785.
2) gamma-L-Glutamylputrescine <=> gamma-Glutamyl-gamma-aminobutyraldehyde. gamma-L-Glutamylputrescine + H2O + Oxygen <=> gamma-Glutamyl-gamma-aminobutyraldehyde + Ammonia + Hydrogen peroxide (R07415, EC 1.4.3.-). Catalysed by gamma-glutamylputrescine oxidase: O3O_11805.
3) gamma-Glutamyl-gamma-aminobutyraldehyde <=> 4-(L-gamma-Glutamylamino)butanoate. gamma-Glutamyl-gamma-aminobutyraldehyde + NAD+ + H2O <=> 4-(L-gamma-Glutamylamino)butanoate + NADH + H+ (R07417, EC 1.2.1.99). Catalysed by 4-(gamma-glutamylamino)butanal dehydrogenase: O3O_11800. Alternatively: gamma-Glutamyl-gamma-aminobutyraldehyde + NADP+ + H2O <=> 4-(L-gamma-Glutamylamino)butanoate + NADPH + H+ (R07418, EC 1.2.1.99). Catalysed by 4-(gamma-glutamylamino)butanal dehydrogenase: O3O_11800.
4) 4-(L-gamma-Glutamylamino)butanoate <=> 4-Aminobutanoate. 4-(L-gamma-Glutamylamino)butanoate + H2O <=> 4-Aminobutanoate + L-Glutamate (R07419, EC 3.5.1.94). Catalysed by gamma-glutamyl-gamma-aminobutyrate hydrolase: puuD (O3O_11790).

## Reaction sequence 42
1) D-Glucuronate <=> D-Fructuronate (R01482, EC 5.3.1.12). Catalysed by glucuronate isomerase: O3O_22150.
2) D-Fructuronate <=> D-Mannonate. D-Mannonate + NAD+ <=> D-Fructuronate + NADH + H+ (R02454, EC 1.1.1.57). Catalysed by fructuronate reductase: O3O_03465, O3O_12905.
3) D-Mannonate <=> 2-Dehydro-3-deoxy-D-gluconate. D-Mannonate <=> 2-Dehydro-3-deoxy-D-gluconate + H2O (R05606, EC 4.2.1.8). Catalysed by mannonate dehydratase: O3O_03460; mannonate dehydratase: O3O_01320, O3O_12920.
4) 2-Dehydro-3-deoxy-D-gluconate <=> 2-Dehydro-3-deoxy-6-phospho-D-gluconate. ATP + 2-Dehydro-3-deoxy-D-gluconate <=> ADP + 2-Dehydro-3-deoxy-6-phospho-D-gluconate (R01541, EC 2.7.1.45). Catalysed by 2-dehydro-3-deoxygluconokinase: O3O_24405.
5) 2-Dehydro-3-deoxy-6-phospho-D-gluconate <=> Pyruvate + D-Glyceraldehyde 3-phosphate. 2-Dehydro-3-deoxy-6-phospho-D-gluconate <=> D-Glyceraldehyde 3-phosphate + Pyruvate (R05605, EC 4.1.2.14). Catalysed by 2-dehydro-3-deoxyphosphogluconate aldolase / (4S)-4-hydroxy-2-oxoglutarate aldolase: O3O_14940.

## Reaction sequence 43
1) Sedoheptulose 7-phosphate <=> D-glycero-beta-D-manno-Heptose 7-phosphate (R05645, EC 5.3.1.28). Catalysed by D-sedoheptulose 7-phosphate isomerase: gmhA (O3O_05030).
2) D-glycero-beta-D-manno-Heptose 7-phosphate <=> D-glycero-beta-D-manno-Heptose 1,7-bisphosphate. ATP + D-glycero-beta-D-manno-Heptose 7-phosphate <=> ADP + D-glycero-beta-D-manno-Heptose 1,7-bisphosphate (R05646, EC 2.7.1.167). Catalysed by D-beta-D-heptose 7-phosphate kinase / D-beta-D-heptose 1-phosphate adenosyltransferase: O3O_21955.
3) D-glycero-beta-D-manno-Heptose 1,7-bisphosphate <=> D-glycero-beta-D-manno-Heptose 1-phosphate. D-glycero-beta-D-manno-Heptose 1,7-bisphosphate + H2O <=> D-glycero-beta-D-manno-Heptose 1-phosphate + Orthophosphate (R05647, EC 3.1.3.82). Catalysed by D-glycero-D-manno-heptose 1,7-bisphosphate phosphatase: O3O_04825.
4) D-glycero-beta-D-manno-Heptose 1-phosphate <=> ADP-D-glycero-beta-D-manno-heptose. ATP + D-glycero-beta-D-manno-Heptose 1-phosphate <=> Diphosphate + ADP-D-glycero-beta-D-manno-heptose (R05644, EC 2.7.7.70). Catalysed by D-beta-D-heptose 7-phosphate kinase / D-beta-D-heptose 1-phosphate adenosyltransferase: O3O_21955.
5) ADP-D-glycero-beta-D-manno-heptose <=> ADP-L-glycero-beta-D-manno-heptose (R05176, EC 5.1.3.20). Catalysed by ADP-L-glycero-D-manno-heptose 6-epimerase: rfaD (O3O_24940).

## Reaction sequence 44
1) L-Aspartate <=> Iminoaspartate. L-Aspartate + Oxygen <=> Iminoaspartate + Hydrogen peroxide (R00481, EC 1.4.3.16). Catalysed by L-aspartate oxidase: O3O_19110.
2) Iminoaspartate <=> Quinolinate. Quinolinate + 2 H2O + Orthophosphate <=> Iminoaspartate + Glycerone phosphate (R04292, EC 2.5.1.72). Catalysed by quinolinate synthase: O3O_07370.
3) Quinolinate <=> Nicotinate D-ribonucleotide. Nicotinate D-ribonucleotide + Diphosphate + CO2 <=> Quinolinate + 5-Phospho-alpha-D-ribose 1-diphosphate (R03348, EC 2.4.2.19). Catalysed by nicotinate-nucleotide pyrophosphorylase (carboxylating): O3O_04365.
4) Nicotinate D-ribonucleotide <=> Deamino-NAD+. ATP + Nicotinate D-ribonucleotide <=> Diphosphate + Deamino-NAD+ (R03005, EC 2.7.7.1, 2.7.7.18). Catalysed by nicotinate-nucleotide adenylyltransferase: nadD (O3O_06900); HTH-type transcriptional regulator, transcriptional repressor of NAD biosynthesis genes: O3O_03785.
5) Deamino-NAD+ <=> NAD+. ATP + Deamino-NAD+ + Ammonia <=> AMP + Diphosphate + NAD+ (R00189, EC 6.3.1.5). Catalysed by NAD+ synthase: nadE (O3O_14355).

## Reaction sequence 45
1) L-Valine <=> 3-Methyl-2-oxobutanoic acid. Reaction R01214 (O3O_00325), as in step 5 of reaction sequence 7.
2) 3-Methyl-2-oxobutanoic acid <=> 2-Dehydropantoate. 5,10-Methylenetetrahydrofolate + 3-Methyl-2-oxobutanoic acid + H2O <=> Tetrahydrofolate + 2-Dehydropantoate (R01226, EC 2.1.2.11). Catalysed by 3-methyl-2-oxobutanoate hydroxymethyltransferase: panB (O3O_04490).
3) 2-Dehydropantoate <=> (R)-Pantoate. (R)-Pantoate + NADP+ <=> 2-Dehydropantoate + NADPH + H+ (R02472, EC 1.1.1.169). Catalysed by 2-dehydropantoate 2-reductase: O3O_05915.
4) New starting compound: L-Aspartate <=> beta-Alanine. L-Aspartate <=> beta-Alanine + CO2 (R00489, EC 4.1.1.11, 4.1.1.15). Catalysed by aspartate 1-decarboxylase: O3O_04475; glutamate decarboxylase: O3O_12600, O3O_24360.
5) (R)-Pantoate + beta-Alanine <=> Pantothenate. ATP + (R)-Pantoate + beta-Alanine <=> AMP + Diphosphate + Pantothenate (R02473, EC 6.3.2.1). Catalysed by pantoate--beta-alanine ligase: panC (O3O_04485).

## Reaction sequence 46
1) Pantothenate <=> D-4'-Phosphopantothenate. ATP + Pantothenate <=> ADP + D-4'-Phosphopantothenate (R03018, EC 2.7.1.33). Catalysed by type I pantothenate kinase: O3O_01375.
2) D-4'-Phosphopantothenate <=> (R)-4'-Phosphopantothenoyl-L-cysteine. CTP + D-4'-Phosphopantothenate + L-Cysteine <=> CMP + Diphosphate + (R)-4'-Phosphopantothenoyl-L-cysteine (R04231, EC 6.3.2.5). Catalysed by phosphopantothenoylcysteine decarboxylase / phosphopantothenate---cysteine ligase: O3O_25025.
3) (R)-4'-Phosphopantothenoyl-L-cysteine <=> Pantetheine 4'-phosphate. (R)-4'-Phosphopantothenoyl-L-cysteine <=> Pantetheine 4'-phosphate + CO2 (R03269, EC 4.1.1.36). Catalysed by phosphopantothenoylcysteine decarboxylase / phosphopantothenate---cysteine ligase: O3O_25025.
4) Pantetheine 4'-phosphate <=> Dephospho-CoA. ATP + Pantetheine 4'-phosphate <=> Diphosphate + Dephospho-CoA (R03035, EC 2.7.7.3). Catalysed by pantetheine-phosphate adenylyltransferase: coaD (O3O_25000).
5) Dephospho-CoA <=> CoA. ATP + Dephospho-CoA <=> ADP + CoA (R00130, EC 2.7.1.24). Catalysed by dephospho-CoA kinase: coaE (O3O_04340).

## Reaction sequence 47
1) Pimeloyl-[acyl-carrier protein] <=> 8-Amino-7-oxononanoate. Pimeloyl-[acyl-carrier protein] + L-Alanine <=> 8-Amino-7-oxononanoate + Acyl-carrier protein + CO2 (R10124, EC 2.3.1.47). Catalysed by 8-amino-7-oxononanoate synthase: O3O_07805, O3O_21620.
2) New starting compound: Pimeloyl-CoA <=> 8-Amino-7-oxononanoate. Pimeloyl-CoA + L-Alanine <=> 8-Amino-7-oxononanoate + CoA + CO2 (R03210, EC 2.3.1.47). Catalysed by 8-amino-7-oxononanoate synthase: O3O_07805, O3O_21620.
3) 8-Amino-7-oxononanoate <=> 7,8-Diaminononanoate. S-Adenosyl-L-methionine + 8-Amino-7-oxononanoate <=> S-Adenosyl-4-methylthio-2-oxobutanoate + 7,8-Diaminononanoate (R03231, EC 2.6.1.62). Catalysed by adenosylmethionine---8-amino-7-oxononanoate aminotransferase: O3O_07795.
4) 7,8-Diaminononanoate <=> Dethiobiotin. ATP + 7,8-Diaminononanoate + CO2 <=> ADP + Orthophosphate + Dethiobiotin (R03182, EC 6.3.3.3). Catalysed by dethiobiotin synthetase: bioD (O3O_07815), O3O_13360.
5) Dethiobiotin <=> Biotin. Dethiobiotin + Sulfur donor + 2 S-Adenosyl-L-methionine + 2 e- + 2 H+ <=> Biotin + 2 L-Methionine + 2 5'-Deoxyadenosine (R01078, EC 2.8.1.6). Catalysed by biotin synthase: O3O_07800.

## Reaction sequence 48
1) Ascorbate <=> L-Ascorbate 6-phosphate. Protein N(pi)-phospho-L-histidine + Ascorbate <=> Protein histidine + L-Ascorbate 6-phosphate (R07671, EC 2.7.1.194). Catalysed by ascorbate PTS system EIIA or EIIAB component: O3O_02720, O3O_03210; ascorbate PTS system EIIB component: O3O_02715, O3O_03215; ascorbate PTS system EIIC component: ulaA (O3O_02710), O3O_03220.
2) L-Ascorbate 6-phosphate <=> 3-Dehydro-L-gulonate 6-phosphate. L-Ascorbate 6-phosphate + H2O <=> 3-Dehydro-L-gulonate 6-phosphate (R07677, EC 3.1.1.-). Catalysed by L-ascorbate 6-phosphate lactonase: O3O_02705.
3) 3-Dehydro-L-gulonate 6-phosphate <=> L-Xylulose 5-phosphate. 3-Dehydro-L-gulonate 6-phosphate + H+ <=> L-Xylulose 5-phosphate + CO2 (R07125, EC 4.1.1.85). Catalysed by 3-dehydro-L-gulonate-6-phosphate decarboxylase: ulaD (O3O_02725).
4) L-Xylulose 5-phosphate <=> L-Ribulose 5-phosphate. L-Ribulose 5-phosphate <=> L-Xylulose 5-phosphate (R03244, EC 5.1.3.22). Catalysed by L-ribulose-5-phosphate 3-epimerase: O3O_02730, O3O_24730.
5) L-Ribulose 5-phosphate <=> D-Xylulose 5-phosphate (R05850, EC 5.1.3.4). Catalysed by L-ribulose-5-phosphate 4-epimerase: sgaE (O3O_02735), araD (O3O_04135), sgbE (O3O_24735).

## Reaction sequence 49
1) D-Galactonate <=> 2-Dehydro-3-deoxy-D-galactonate. D-Galactonate <=> 2-Dehydro-3-deoxy-D-galactonate + H2O (R03033, EC 4.2.1.6). Catalysed by galactonate dehydratase: O3O_25560.
2) 2-Dehydro-3-deoxy-D-galactonate <=> 2-Dehydro-3-deoxy-6-phospho-D-galactonate. ATP + 2-Dehydro-3-deoxy-D-galactonate <=> ADP + 2-Dehydro-3-deoxy-6-phospho-D-galactonate (R03387, EC 2.7.1.58). Catalysed by 2-dehydro-3-deoxygalactonokinase: O3O_25570.
3) 2-Dehydro-3-deoxy-6-phospho-D-galactonate <=> D-Glyceraldehyde 3-phosphate. 2-Dehydro-3-deoxy-6-phospho-D-galactonate <=> Pyruvate + D-Glyceraldehyde 3-phosphate (R01064, EC 4.1.2.21). Catalysed by 2-dehydro-3-deoxyphosphogalactonate aldolase: O3O_25565.
4) D-Glyceraldehyde 3-phosphate <=> 3-Phospho-D-glyceroyl phosphate. Reaction R01061 (O3O_12215, gapA), as in step 6 of reaction sequence 11.
5) 3-Phospho-D-glyceroyl phosphate <=> 3-Phospho-D-glycerate. Reaction R01512 (pgk), as in step 7 of reaction sequence 11.

## Reaction sequence 50
1) Nitrate <=> Nitrite. Nitrite + Acceptor + H2O <=> Nitrate + Reduced acceptor (R00798, EC 1.7.99.-). Catalysed by nitrate reductase / nitrite oxidoreductase, alpha subunit: O3O_11100, O3O_12475; nitrate reductase / nitrite oxidoreductase, beta subunit: O3O_11105, O3O_12470; nitrate reductase gamma subunit: O3O_11115, O3O_12460; nitrate reductase (cytochrome): O3O_17215; nitrate reductase (cytochrome), electron transfer subunit: napB (O3O_17200). Alternatively: Nitrate + Hydroquinone <=> Nitrite + Quinone + H2O (R09497, EC 1.7.5.1). Catalysed by nitrate reductase / nitrite oxidoreductase, alpha subunit: O3O_11100, O3O_12475; nitrate reductase / nitrite oxidoreductase, beta subunit: O3O_11105, O3O_12470; nitrate reductase gamma subunit: O3O_11115, O3O_12460. Alternatively: 2 Ferrocytochrome + Nitrate <=> 2 Ferricytochrome + Nitrite + H2O (R03071, EC 1.9.6.1). Catalysed by nitrate reductase (cytochrome): O3O_17215.
2) Nitrite <=> Ammonia. Ammonia + 3 NAD+ + 2 H2O <=> Nitrite + 3 NADH + 3 H+ (R00787, EC 1.7.1.15). Catalysed by nitrite reductase (NADH) large subunit: O3O_23410; nitrite reductase (NADH) small subunit: nirD (O3O_23415). Alternatively: Ammonia + 2 H2O + 6 Ferricytochrome c <=> Nitrite + 6 Ferrocytochrome c + 6 H+ (R05712, EC 1.7.2.2). Catalysed by nitrite reductase (cytochrome c-552): nrfA (O3O_01855).

## Reaction sequence 51
1) D-Galacturonate <=> D-Tagaturonate (R01983, EC 5.3.1.12). Catalysed by glucuronate isomerase: O3O_22150.
2) D-Tagaturonate <=> D-Altronate. D-Altronate + NAD+ <=> D-Tagaturonate + NADH + H+ (R02555, EC 1.1.1.58). Catalysed by tagaturonate reductase: O3O_12760.
3) D-Altronate <=> 2-Dehydro-3-deoxy-D-gluconate. D-Altronate <=> 2-Dehydro-3-deoxy-D-gluconate + H2O (R01540, EC 4.2.1.7). Catalysed by altronate hydrolase: O3O_22145.
4) 2-Dehydro-3-deoxy-D-gluconate <=> 2-Dehydro-3-deoxy-6-phospho-D-gluconate. Reaction R01541 (O3O_24405), as in step 4 of reaction sequence 42.
5) 2-Dehydro-3-deoxy-6-phospho-D-gluconate <=> Pyruvate + D-Glyceraldehyde 3-phosphate. Reaction R05605 (O3O_14940), as in step 5 of reaction sequence 42.

## Reaction sequence 52
1) L-Arginine <=> N2-Succinyl-L-arginine. Succinyl-CoA + L-Arginine <=> CoA + N2-Succinyl-L-arginine (R00832, EC 2.3.1.109). Catalysed by arginine N-succinyltransferase: O3O_14390.
2) N2-Succinyl-L-arginine <=> N2-Succinyl-L-ornithine. N2-Succinyl-L-arginine + 2 H2O <=> N2-Succinyl-L-ornithine + CO2 + 2 Ammonia (R04189, EC 3.5.3.23). Catalysed by succinylarginine dihydrolase: O3O_14380.
3) N2-Succinyl-L-ornithine <=> N-Succinyl-L-glutamate 5-semialdehyde. N2-Succinyl-L-ornithine + 2-Oxoglutarate <=> N-Succinyl-L-glutamate 5-semialdehyde + L-Glutamate (R04217, EC 2.6.1.81). Catalysed by succinylornithine aminotransferase: O3O_14395.
4) N-Succinyl-L-glutamate 5-semialdehyde <=> N-Succinyl-L-glutamate. N-Succinyl-L-glutamate 5-semialdehyde + NAD+ + H2O <=> N-Succinyl-L-glutamate + NADH + H+ (R05049, EC 1.2.1.71). Catalysed by succinylglutamic semialdehyde dehydrogenase: astD (O3O_14385).
5) N-Succinyl-L-glutamate <=> L-Glutamate. N-Succinyl-L-glutamate + H2O <=> L-Glutamate + Succinate (R00411, EC 3.5.1.96). Catalysed by succinylglutamate desuccinylase: O3O_14375.

## Reaction sequence 53
1) GTP <=> (8S)-3',8-Cyclo-7,8-dihydroguanosine 5'-triphosphate. GTP + S-Adenosyl-L-methionine + Reduced acceptor <=> (8S)-3',8-Cyclo-7,8-dihydroguanosine 5'-triphosphate + 5'-Deoxyadenosine + L-Methionine + Acceptor (R09394, EC 4.1.99.22). Catalysed by GTP 3',8-cyclase: moaA (O3O_07835).
2) (8S)-3',8-Cyclo-7,8-dihydroguanosine 5'-triphosphate <=> Precursor Z. (8S)-3',8-Cyclo-7,8-dihydroguanosine 5'-triphosphate + H2O <=> Precursor Z + Diphosphate (R11372, EC 4.6.1.17). Catalysed by cyclic pyranopterin monophosphate synthase: moaC (O3O_07845).
3) Precursor Z <=> Molybdopterin. Precursor Z + 2 Thiocarboxy-[sulfur-carrier protein] <=> Molybdopterin + 2 Sulfur-carrier protein (R09395, EC 2.8.1.12). Catalysed by molybdopterin synthase catalytic subunit: moaE (O3O_07855).
4) Molybdopterin <=> Adenylated molybdopterin. ATP + Molybdopterin <=> Diphosphate + Adenylated molybdopterin (R09726, EC 2.7.7.75). Catalysed by molybdopterin adenylyltransferase: O3O_07840; molybdopterin adenylyltransferase: mogA (O3O_03885).

The pathway described above: Metabolic pathways - Escherichia coli O104:H4 2009EL-2071 (EAEC)
KEGG pathway eso01100
